AGORA2 Streptococcus agalactiae STIR CD 17: Transport, extracellular (part 3 of 3)
Organism: Streptococcus agalactiae STIR CD 17
463 reactions and 120 genes.

- proton [extracellular space] + Sodium [cytosol] <-> proton [cytosol] + Sodium [extracellular space]. Sodium Proton Antiporter (H:Na Is 1:1), encoded by (M3M_RS16750 or M3M_RS12230) or (unknown gene and (M3M_RS12230 or M3M_RS16750)). MetaNetX MNXR101803.
- Ammonium [extracellular space] <-> Ammonium [cytosol]. Transport of Ammonium ion (EC 3.2.1.18), no gene assigned. MetaNetX MNXR82602.
- Nisoldipine (M5) Glucuronide [extracellular space] -> Nisoldipine (M5) Glucuronide [cytosol]. transport of D-Glucuronate Nisoldipine (M5) Glucuronide, encoded by 1097670.3.46_58.peg.
- Nisoldipine (M5) [cytosol] -> Nisoldipine (M5) [extracellular space]. beta-glucuronidase reaction product export Nisoldipine (M5), no gene assigned.
- Norverapamil Glucuronide [extracellular space] -> Norverapamil Glucuronide [cytosol]. transport of D-Glucuronate Norverapamil Glucuronide, encoded by 1097670.3.46_58.peg.
- Norverapamil [cytosol] -> Norverapamil [extracellular space]. beta-glucuronidase reaction product export Norverapamil, no gene assigned.
- N-Hydroxylated Phenacetin Glucuronide [extracellular space] -> N-Hydroxylated Phenacetin Glucuronide [cytosol]. transport of D-Glucuronate N-Hydroxylated Phenacetin Glucuronide, encoded by 1097670.3.46_58.peg.
- N-Hydroxylated Phenacetin [cytosol] -> N-Hydroxylated Phenacetin [extracellular space]. beta-glucuronidase reaction product export N-Hydroxylated Phenacetin, no gene assigned.
- O2 [extracellular space] -> O2 [cytosol]. O2 transport in via diffusion, no gene assigned.
- O-Desmethylepigalantamine Glucuronide [extracellular space] -> O-Desmethylepigalantamine Glucuronide [cytosol]. transport of D-Glucuronate O-Desmethylepigalantamine Glucuronide, encoded by 1097670.3.46_58.peg.
- O-Desmethylepigalantamine [cytosol] -> O-Desmethylepigalantamine [extracellular space]. beta-glucuronidase reaction product export O-Desmethylepigalantamine, no gene assigned.
- O-Desmethylgalantamine Glucuronide [extracellular space] -> O-Desmethylgalantamine Glucuronide [cytosol]. transport of D-Glucuronate O-Desmethylgalantamine Glucuronide, encoded by 1097670.3.46_58.peg.
- O-Desmethylgalantamine [cytosol] -> O-Desmethylgalantamine [extracellular space]. beta-glucuronidase reaction product export O-Desmethylgalantamine, no gene assigned.
- Etravarine Monohydroxylated Glucuronide (M7) [extracellular space] -> Etravarine Monohydroxylated Glucuronide (M7) [cytosol]. transport of D-Glucuronate Etravarine Monohydroxylated Glucuronide (M7), encoded by 1097670.3.46_58.peg.
- Etravarine Monohydroxylated (M1, M2, M3) [cytosol] -> Etravarine Monohydroxylated (M1, M2, M3) [extracellular space]. beta-glucuronidase reaction product export Etravarine Monohydroxylated (M1  M2  M3), no gene assigned.
- Phenobarbital O-Glucuronide [extracellular space] -> Phenobarbital O-Glucuronide [cytosol]. transport of D-Glucuronate Phenobarbital O-Glucuronide, encoded by 1097670.3.46_58.peg.
- P-Hydroxyphenobarbital [cytosol] -> P-Hydroxyphenobarbital [extracellular space]. beta-glucuronidase reaction product export P-Hydroxyphenobarbital, no gene assigned.
- proton [extracellular space] + L-phenylalanine [extracellular space] <-> proton [cytosol] + L-phenylalanine [cytosol]. L-phenylalanine reversible transport via proton symport, no gene assigned. MetaNetX MNXR29122.
- 3-(3-Hydroxyphenyl)Propionate Glucuronide [extracellular space] -> 3-(3-Hydroxyphenyl)Propionate Glucuronide [cytosol]. transport of D-Glucuronate 3-(3-hydroxyphenyl)propionate glucuronide, encoded by 1097670.3.46_58.peg.
- p-hydroxyphenylpropionic acid [cytosol] -> p-hydroxyphenylpropionic acid [extracellular space]. beta-glucuronidase reaction product export 3-(3-hydroxyphenyl)propionate, no gene assigned.
- Phenacetin Glucuronide [extracellular space] -> Phenacetin Glucuronide [cytosol]. transport of D-Glucuronate Phenacetin Glucuronide, encoded by 1097670.3.46_58.peg.
- ATP [cytosol] + Water [cytosol] + hydrogenphosphate [extracellular space] -> ADP [cytosol] + proton [cytosol] + 2 hydrogenphosphate [cytosol]. phosphate transport via ABC system (EC 3.6.3.27), encoded by (M3M_RS16870 or M3M_RS16040) and (M3M_RS16860 or M3M_RS16865 or M3M_RS16045) and M3M_RS16875 and (M3M_RS16880 or M3M_RS16030). MetaNetX MNXR4293.
- ATP [cytosol] + Water [cytosol] + (R)-Pantothenate [extracellular space] -> ADP [cytosol] + proton [cytosol] + hydrogenphosphate [cytosol] + (R)-Pantothenate [cytosol]. Pantothenate transport via ECF transporter, no gene assigned.
- Probenecid Acyl Beta-D-Glucuronide [extracellular space] -> Probenecid Acyl Beta-D-Glucuronide [cytosol]. transport of D-Glucuronate Probenecid Acyl Beta-D-Glucuronide, encoded by 1097670.3.46_58.peg.
- Probenecid [cytosol] -> Probenecid [extracellular space]. beta-glucuronidase reaction product export Probenecid, no gene assigned.
- Prontosil Glucuronide [extracellular space] -> Prontosil Glucuronide [cytosol]. transport of D-Glucuronate Prontosil Glucuronide, encoded by 1097670.3.46_58.peg.
- Prontosil [cytosol] -> Prontosil [extracellular space]. beta-glucuronidase reaction product export Prontosil, no gene assigned.
- Propranolol Glucuronide [extracellular space] -> Propranolol Glucuronide [cytosol]. transport of D-Glucuronate Propranolol Glucuronide, encoded by 1097670.3.46_58.peg.
- Propranolol [cytosol] -> Propranolol [extracellular space]. beta-glucuronidase reaction product export Propranolol, no gene assigned.
- ATP [cytosol] + Water [cytosol] + L-proline [extracellular space] -> ADP [cytosol] + proton [cytosol] + hydrogenphosphate [cytosol] + L-proline [cytosol]. L-proline transport via ABC system, encoded by M3M_RS0110670. MetaNetX MNXR4453.
- Paroxetine Mii Glucuronide [extracellular space] -> Paroxetine Mii Glucuronide [cytosol]. transport of D-Glucuronate Paroxetine Mii Glucuronide, encoded by 1097670.3.46_58.peg.
- Paroxetine Mii [cytosol] -> Paroxetine Mii [extracellular space]. beta-glucuronidase reaction product export Paroxetine Mii, no gene assigned.
- Paroxetine Mi Glucuronide [extracellular space] -> Paroxetine Mi Glucuronide [cytosol]. transport of D-Glucuronate Paroxetine Mi Glucuronide, encoded by 1097670.3.46_58.peg.
- Paroxetine Mi [cytosol] -> Paroxetine Mi [extracellular space]. beta-glucuronidase reaction product export Paroxetine Mi, no gene assigned.
- ATP [cytosol] + Water [cytosol] + Putrescine [extracellular space] -> ADP [cytosol] + proton [cytosol] + hydrogenphosphate [cytosol] + Putrescine [cytosol]. Putrescine-ABC transport (EC 3.6.3.31), encoded by unknown gene and M3M_RS14630 and unknown gene and M3M_RS14625 and unknown gene and M3M_RS14635 and M3M_RS14620. MetaNetX MNXR29076.
- pitavastatin-glucuronide [extracellular space] -> pitavastatin-glucuronide [cytosol]. transport of D-Glucuronate pitavastatin-glucuronide, encoded by 1097670.3.46_58.peg.
- pitavastatin [cytosol] -> pitavastatin [extracellular space]. beta-glucuronidase reaction product export pitavastatin, no gene assigned.
- pravastatin glucuronide [extracellular space] -> pravastatin glucuronide [cytosol]. transport of D-Glucuronate pravastatin glucuronide, encoded by 1097670.3.46_58.peg.
- pravastatin [cytosol] -> pravastatin [extracellular space]. beta-glucuronidase reaction product export pravastatin, no gene assigned.
- Lactam N-Glucuronide Of R406 [extracellular space] -> Lactam N-Glucuronide Of R406 [cytosol]. transport of D-Glucuronate Lactam N-Glucuronide Of R406, encoded by 1097670.3.46_58.peg.
- R406 [cytosol] -> R406 [extracellular space]. beta-glucuronidase reaction product export R406, no gene assigned.
- Glucuronide R529 [extracellular space] -> Glucuronide R529 [cytosol]. transport of D-Glucuronate Glucuronide R529, encoded by 1097670.3.46_58.peg.
- R529 [cytosol] -> R529 [extracellular space]. beta-glucuronidase reaction product export R529, no gene assigned.
- regorafenib-N-ß-glucuronide [extracellular space] -> regorafenib-N-ß-glucuronide [cytosol]. Transport of regorafenib-glucuronide, encoded by 1097670.3.46_58.peg.
- Regorafenib [cytosol] -> Regorafenib [extracellular space]. beta-glucuronidase reaction product export regorafenib, no gene assigned.
- Repaglinide Acyl-Beta-D-Glucuronide [extracellular space] -> Repaglinide Acyl-Beta-D-Glucuronide [cytosol]. transport of D-Glucuronate Repaglinide Acyl-Beta-D-Glucuronide, encoded by 1097670.3.46_58.peg.
- Repaglinide [cytosol] -> Repaglinide [extracellular space]. beta-glucuronidase reaction product export Repaglinide, no gene assigned.
- proton [extracellular space] + Riboflavin [extracellular space] <-> proton [cytosol] + Riboflavin [cytosol]. riboflavin transport in via proton symport reversible, encoded by M3M_RS16475. MetaNetX MNXR4624.
- SKF 104557 Carbamyl Glucuronide [extracellular space] -> SKF 104557 Carbamyl Glucuronide [cytosol]. transport of D-Glucuronate SKF 104557 Carbamyl Glucuronide, encoded by 1097670.3.46_58.peg.
- SKF 104557 (N-Despropyl Ropinirole) [cytosol] -> SKF 104557 (N-Despropyl Ropinirole) [extracellular space]. beta-glucuronidase reaction product export SKF 104557  (N-Despropyl Ropinirole), no gene assigned.
- SKF 96990 Glucuronide [extracellular space] -> SKF 96990 Glucuronide [cytosol]. transport of D-Glucuronate SKF 96990 Glucuronide, encoded by 1097670.3.46_58.peg.
- SKF 96990 [cytosol] -> SKF 96990 [extracellular space]. beta-glucuronidase reaction product export SKF 96990, no gene assigned.
- SKF 89124 Glucuronide [extracellular space] -> SKF 89124 Glucuronide [cytosol]. transport of D-Glucuronate SKF 89124 Glucuronide, encoded by 1097670.3.46_58.peg.
- Hydroxy Ropinirole [cytosol] -> Hydroxy Ropinirole [extracellular space]. beta-glucuronidase reaction product export Hydroxy Ropinirole, no gene assigned.
- rosuvastatin-glucuronide [extracellular space] -> rosuvastatin-glucuronide [cytosol]. transport of D-Glucuronate rosuvastatin-glucuronide, encoded by 1097670.3.46_58.peg.
- rosuvastatin [cytosol] -> rosuvastatin [extracellular space]. beta-glucuronidase reaction product export rosuvastatin, no gene assigned.
- R-6-Hydroxywarfarin Glucuronate [extracellular space] -> R-6-Hydroxywarfarin Glucuronate [cytosol]. transport of D-Glucuronate R-6-Hydroxywarfarin Glucuronate, encoded by 1097670.3.46_58.peg.
- R-6-Hydroxywarfarin [cytosol] -> R-6-Hydroxywarfarin [extracellular space]. beta-glucuronidase reaction product export R-6-Hydroxywarfarin, no gene assigned.
- R-7-Hydroxy Warfarin Glucuronate [extracellular space] -> R-7-Hydroxy Warfarin Glucuronate [cytosol]. transport of D-Glucuronate R-7-Hydroxy Warfarin Glucuronate, encoded by 1097670.3.46_58.peg.
- R-7-Hydroxywarfarin [cytosol] -> R-7-Hydroxywarfarin [extracellular space]. beta-glucuronidase reaction product export R-7-Hydroxywarfarin, no gene assigned.
- R-8-Hydroxywarfarin Glucuronate [extracellular space] -> R-8-Hydroxywarfarin Glucuronate [cytosol]. transport of D-Glucuronate R-8-Hydroxywarfarin Glucuronate, encoded by 1097670.3.46_58.peg.
- R-8-Hydroxywarfarin [cytosol] -> R-8-Hydroxywarfarin [extracellular space]. beta-glucuronidase reaction product export R-8-Hydroxywarfarin, no gene assigned.
- Phosphoenolpyruvate [cytosol] + Salicin [extracellular space] -> Pyruvate [cytosol] + Salicin 6-phosphate [cytosol]. salicin transport via PEP:Pyr PTS, encoded by (M3M_RS16425 or M3M_RS19345) and (M3M_RS16425 or M3M_RS19345) and (M3M_RS16425 or M3M_RS19345) and M3M_RS18560 and unknown gene. MetaNetX MNXR55898.
- Phosphoenolpyruvate [cytosol] + D-glucitol [extracellular space] -> Pyruvate [cytosol] + D-Sorbitol 6-phosphate [cytosol]. D sorbitol transport via PEPPyr PTS, encoded by M3M_RS18560 and unknown genes. MetaNetX MNXR4785.
- Sb-611855 (Intermediate Of M3) [cytosol] -> Sb-611855 (Intermediate Of M3) [extracellular space]. beta-glucuronidase reaction product export Sb-611855 (Intermediate Of M3), no gene assigned.
- Sb_Y (Intermediate Of M4) [cytosol] -> Sb_Y (Intermediate Of M4) [extracellular space]. beta-glucuronidase reaction product export Sb_Y (Intermediate Of M4), no gene assigned.
- SCH 488128 [extracellular space] -> SCH 488128 [cytosol]. transport of D-Glucuronate SCH 488128, encoded by 1097670.3.46_58.peg.
- SCH 57871 Glucuronide [extracellular space] -> SCH 57871 Glucuronide [cytosol]. transport of D-Glucuronate SCH 57871 Glucuronide, encoded by 1097670.3.46_58.peg.
- SCH 57871 [cytosol] -> SCH 57871 [extracellular space]. beta-glucuronidase reaction product export SCH 57871, no gene assigned.
- proton [extracellular space] + L-serine [extracellular space] <-> proton [cytosol] + L-serine [cytosol]. L-serine reversible transport via proton symport, no gene assigned. MetaNetX MNXR104352.
- Nw 1689 Acyl Glucuronide [extracellular space] -> Nw 1689 Acyl Glucuronide [cytosol]. transport of D-Glucuronate Nw 1689 Acyl Glucuronide, encoded by 1097670.3.46_58.peg.
- Nw 1689 (N-Dealkylated Safinamide) [cytosol] -> Nw 1689 (N-Dealkylated Safinamide) [extracellular space]. beta-glucuronidase reaction product export Nw 1689 (N-Dealkylated Safinamide), no gene assigned.
- Sulfathiazole Glucuronide [extracellular space] -> Sulfathiazole Glucuronide [cytosol]. transport of D-Glucuronate Sulfathiazole Glucuronide, encoded by 1097670.3.46_58.peg.
- Sulfathiazole [cytosol] -> Sulfathiazole [extracellular space]. beta-glucuronidase reaction product export Sulfathiazole, no gene assigned.
- ATP [cytosol] + Water [cytosol] + Siroheme [extracellular space] -> ADP [cytosol] + proton [cytosol] + hydrogenphosphate [cytosol] + Siroheme [cytosol]. Siroheme transport via ABC system, no gene assigned.
- simvastatin-acyl-glucuronide [extracellular space] -> simvastatin-acyl-glucuronide [cytosol]. transport of D-Glucuronate simvastatin-acyl-glucuronide, encoded by 1097670.3.46_58.peg.
- 2-Sulfamoylacetylphenol Glucuronide [extracellular space] -> 2-Sulfamoylacetylphenol Glucuronide [cytosol]. transport of D-Glucuronate 2-Sulfamoylacetylphenol Glucuronide, encoded by 1097670.3.46_58.peg.
- 2-Sulfamoylacetylphenol [cytosol] -> 2-Sulfamoylacetylphenol [extracellular space]. beta-glucuronidase reaction product export 2-Sulfamoylacetylphenol, no gene assigned.
- simvastatin dihydroxy acid form [cytosol] -> simvastatin dihydroxy acid form [extracellular space]. beta-glucuronidase reaction product export simvastatin dihydroxy acid form, no gene assigned.
- SN38 glucuronide [extracellular space] -> SN38 glucuronide [cytosol]. transport of D-Glucuronate SN38 glucuronide, encoded by 1097670.3.46_58.peg.
- SN-38 [cytosol] -> SN-38 [extracellular space]. beta-glucuronidase reaction product export SN-38 (active metabolite of irinotecan), no gene assigned.
- proton [extracellular space] + sulfate [extracellular space] <-> proton [cytosol] + sulfate [cytosol]. sulfate transport in via proton symport, no gene assigned. MetaNetX MNXR4870.
- ATP [cytosol] + Water [cytosol] + Spermidine [extracellular space] -> ADP [cytosol] + proton [cytosol] + hydrogenphosphate [cytosol] + Spermidine [cytosol]. spermidine transport via ABC system (EC 3.6.3.31), encoded by M3M_RS14620 and unknown gene and M3M_RS14625 and M3M_RS14635 and unknown genes and M3M_RS14630. MetaNetX MNXR29075.
- Sulfinpyrazone Glucuronide [extracellular space] -> Sulfinpyrazone Glucuronide [cytosol]. transport of D-Glucuronate Sulfinpyrazone Glucuronide, encoded by 1097670.3.46_58.peg.
- Sulfinpyrazone Sulfone Glucuronide [extracellular space] -> Sulfinpyrazone Sulfone Glucuronide [cytosol]. transport of D-Glucuronate Sulfinpyrazone Sulfone Glucuronide, encoded by 1097670.3.46_58.peg.
- Sulfinpyrazone Sulfone [cytosol] -> Sulfinpyrazone Sulfone [extracellular space]. beta-glucuronidase reaction product export Sulfinpyrazone Sulfone, no gene assigned.
- Sulfinpyrazone [cytosol] -> Sulfinpyrazone [extracellular space]. beta-glucuronidase reaction product export Sulfinpyrazone, no gene assigned.
- Sitagliptin M3 (Ether Glucuronide Conjugate Of A Hydroxylated Derivative) [extracellular space] -> Sitagliptin M3 (Ether Glucuronide Conjugate Of A Hydroxylated Derivative) [cytosol]. transport of D-Glucuronate Sitagliptin M3 (Ether Glucuronide Conjugate Of A Hydroxylated Derivative), encoded by 1097670.3.46_58.peg.
- Sitagliptin M4 (N-Carbomyl Glucuronide Conjugate) [extracellular space] -> Sitagliptin M4 (N-Carbomyl Glucuronide Conjugate) [cytosol]. transport of D-Glucuronate Sitagliptin M4 (N-Carbomyl Glucuronide Conjugate), encoded by 1097670.3.46_58.peg.
- Sitagliptin [cytosol] -> Sitagliptin [extracellular space]. beta-glucuronidase reaction product export Sitagliptin, no gene assigned.
- proton [extracellular space] + Succinate [extracellular space] <-> proton [cytosol] + Succinate [cytosol]. succinate transport via proton symport, no gene assigned. MetaNetX MNXR4949.
- Phosphoenolpyruvate [cytosol] + Sucrose [extracellular space] -> Pyruvate [cytosol] + Sucrose 6-phosphate [cytosol]. sucrose transport via PEP:Pyr PTS (EC 2.7.1.69), encoded by unknown gene and M3M_RS18560 and M3M_RS12920 and M3M_RS12920. MetaNetX MNXR4963.
- S-4-Hydroxywarfarin Glucuronate [extracellular space] -> S-4-Hydroxywarfarin Glucuronate [cytosol]. transport of D-Glucuronate S-4-Hydroxywarfarin Glucuronate, encoded by 1097670.3.46_58.peg.
- S-4-Hydroxywarfarin [cytosol] -> S-4-Hydroxywarfarin [extracellular space]. beta-glucuronidase reaction product export S-4-Hydroxywarfarin, no gene assigned.
- S-6-Hydroxywarfarin Glucuronate [extracellular space] -> S-6-Hydroxywarfarin Glucuronate [cytosol]. transport of D-Glucuronate S-6-Hydroxywarfarin Glucuronate, encoded by 1097670.3.46_58.peg.
- S-6-Hydroxywarfarin [cytosol] -> S-6-Hydroxywarfarin [extracellular space]. beta-glucuronidase reaction product export S-6-Hydroxywarfarin, no gene assigned.
- N-(2-Methyl-3-Chlorophenyl)-Anthranilic Acid [extracellular space] -> N-(2-Methyl-3-Chlorophenyl)-Anthranilic Acid [cytosol]. transport of D-Glucuronate N-(2-Methyl-3-Chlorophenyl)-Anthranilic Acid, encoded by 1097670.3.46_58.peg.
- Troglitazone Glucuronide [extracellular space] -> Troglitazone Glucuronide [cytosol]. transport of D-Glucuronate Troglitazone Glucuronide, encoded by 1097670.3.46_58.peg.
- Troglitazone [cytosol] -> Troglitazone [extracellular space]. beta-glucuronidase reaction product export Troglitazone, no gene assigned.
- ATP [cytosol] + Water [cytosol] + Thiamin [extracellular space] -> ADP [cytosol] + proton [cytosol] + hydrogenphosphate [cytosol] + Thiamin [cytosol]. thiamine transport via ABC system, encoded by 1097670.3.1680.peg. MetaNetX MNXR5051.
- proton [extracellular space] + L-threonine [extracellular space] <-> proton [cytosol] + L-threonine [cytosol]. L-threonine reversible transport via proton symport, no gene assigned. MetaNetX MNXR5067.
- thiomethyl-sulphoxide-conjugate-acetaminophen [cytosol] -> thiomethyl-sulphoxide-conjugate-acetaminophen [extracellular space]. beta-glucuronidase reaction product export thiomethyl-sulphoxide-conjugate-acetaminophen, no gene assigned.
- Tolfenamic Acid 1A [cytosol] -> Tolfenamic Acid 1A [extracellular space]. beta-glucuronidase reaction product export Tolfenamic Acid 1A, no gene assigned.
- Tolfenamic Acid 1B [cytosol] -> Tolfenamic Acid 1B [extracellular space]. beta-glucuronidase reaction product export Tolfenamic Acid 1B, no gene assigned.
- Tolfenamic Acid 1X [cytosol] -> Tolfenamic Acid 1X [extracellular space]. beta-glucuronidase reaction product export Tolfenamic Acid 1X, no gene assigned.
- Tolfenamic Acid 2A [cytosol] -> Tolfenamic Acid 2A [extracellular space]. beta-glucuronidase reaction product export Tolfenamic Acid 2A, no gene assigned.
- Tolfenamic Acid 2 [cytosol] -> Tolfenamic Acid 2 [extracellular space]. beta-glucuronidase reaction product export Tolfenamic Acid 2, no gene assigned.
- Tolfenamic Acid 3 [cytosol] -> Tolfenamic Acid 3 [extracellular space]. beta-glucuronidase reaction product export Tolfenamic Acid 3, no gene assigned.
- Tolfenamic Acid 4 [cytosol] -> Tolfenamic Acid 4 [extracellular space]. beta-glucuronidase reaction product export Tolfenamic Acid 4, no gene assigned.
- N-(2-Hydroxymethyl-3-Chlorophenyl)-Anthranilic Acid [extracellular space] -> N-(2-Hydroxymethyl-3-Chlorophenyl)-Anthranilic Acid [cytosol]. transport of D-Glucuronate N-(2-Hydroxymethyl-3-Chlorophenyl)-Anthranilic Acid, encoded by 1097670.3.46_58.peg.
- N-(2-Hydroxymethyl-3-Chloro-4-Hydroxyphenyl)-Anthranilic Acid [extracellular space] -> N-(2-Hydroxymethyl-3-Chloro-4-Hydroxyphenyl)-Anthranilic Acid [cytosol]. transport of D-Glucuronate N-(2-Hydroxymethyl-3-Chloro-4-Hydroxyphenyl)-Anthranilic Acid, encoded by 1097670.3.46_58.peg.
- N-(2-Formyl-3-Chlorophenyl) Anthranilic Acid [extracellular space] -> N-(2-Formyl-3-Chlorophenyl) Anthranilic Acid [cytosol]. transport of D-Glucuronate N-(2-Formyl-3-Chlorophenyl) Anthranilic Acid, encoded by 1097670.3.46_58.peg.
- Tolfenamic Acid M4A [extracellular space] -> Tolfenamic Acid M4A [cytosol]. transport of D-Glucuronate Tolfenamic Acid M4A, encoded by 1097670.3.46_58.peg.
- N-(2-Methyl-3- Chloro-4-Hydroxyphenyl)-Anthranilic Acid [extracellular space] -> N-(2-Methyl-3- Chloro-4-Hydroxyphenyl)-Anthranilic Acid [cytosol]. transport of D-Glucuronate N-(2-Methyl-3- Chloro-4-Hydroxyphenyl)-Anthranilic Acid, encoded by 1097670.3.46_58.peg.
- Tolfenamic Acid M5A [extracellular space] -> Tolfenamic Acid M5A [cytosol]. transport of D-Glucuronate Tolfenamic Acid M5A, encoded by 1097670.3.46_58.peg.
- Tolfenamic Acid M5B [extracellular space] -> Tolfenamic Acid M5B [cytosol]. transport of D-Glucuronate Tolfenamic Acid M5B, encoded by 1097670.3.46_58.peg.
- N-(2-Carboxy-3-Chlorophenyl)-Anthranilic Acid [extracellular space] -> N-(2-Carboxy-3-Chlorophenyl)-Anthranilic Acid [cytosol]. transport of D-Glucuronate N-(2-Carboxy-3-Chlorophenyl)-Anthranilic Acid, encoded by 1097670.3.46_58.peg.
- N-(2-Methyl-3-Chloro-4-Metoxyphenyl)-Anthranilic Acid [extracellular space] -> N-(2-Methyl-3-Chloro-4-Metoxyphenyl)-Anthranilic Acid [cytosol]. transport of D-Glucuronate N-(2-Methyl-3-Chloro-4-Metoxyphenyl)-Anthranilic Acid, encoded by 1097670.3.46_58.peg.
- Tolfenamic Acid [cytosol] -> Tolfenamic Acid [extracellular space]. beta-glucuronidase reaction product export Tolfenamic Acid, no gene assigned.
- Telmisartan Glucuronide [extracellular space] -> Telmisartan Glucuronide [cytosol]. transport of D-Glucuronate Telmisartan Glucuronide, encoded by 1097670.3.46_58.peg.
- Telmisartan [cytosol] -> Telmisartan [extracellular space]. beta-glucuronidase reaction product export Telmisartan, no gene assigned.
- thiomethyl-conjugate-acetaminophen [cytosol] -> thiomethyl-conjugate-acetaminophen [extracellular space]. beta-glucuronidase reaction product export thiomethyl-conjugate-acetaminophen, no gene assigned.
- Tolcapone N-Acetyl Amino Glucuronide [extracellular space] -> Tolcapone N-Acetyl Amino Glucuronide [cytosol]. transport of D-Glucuronate Tolcapone N-Acetyl Amino Glucuronide, encoded by 1097670.3.46_58.peg.
- Tolcapone N-Acetyl Amino Metabolite [cytosol] -> Tolcapone N-Acetyl Amino Metabolite [extracellular space]. beta-glucuronidase reaction product export Tolcapone N-Acetyl Amino Metabolite, no gene assigned.
- Tolcapone Amine Glucuronide [extracellular space] -> Tolcapone Amine Glucuronide [cytosol]. transport of D-Glucuronate Tolcapone Amine Glucuronide, encoded by 1097670.3.46_58.peg.
- Tolcapone Amine Derivative [cytosol] -> Tolcapone Amine Derivative [extracellular space]. beta-glucuronidase reaction product export Tolcapone Amine Derivative, no gene assigned.
- Tolcapone 3-Beta-D-Glucuronide [extracellular space] -> Tolcapone 3-Beta-D-Glucuronide [cytosol]. transport of D-Glucuronate Tolcapone 3-Beta-D-Glucuronide, encoded by 1097670.3.46_58.peg.
- Tolcapone [cytosol] -> Tolcapone [extracellular space]. beta-glucuronidase reaction product export Tolcapone?è, no gene assigned.
- Tempol Hydroxylamine [cytosol] -> Tempol Hydroxylamine [extracellular space]. beta-glucuronidase reaction product export Tempol Hydroxylamine, no gene assigned.
- Tempol 1-O-Glucuronide And 4-O-Glucoside [extracellular space] -> Tempol 1-O-Glucuronide And 4-O-Glucoside [cytosol]. transport of D-Glucuronate Tempol 1-O-Glucuronide And 4-O-Glucoside, encoded by 1097670.3.46_58.peg.
- Tempol 4-O-Glucuronide [extracellular space] -> Tempol 4-O-Glucuronide [cytosol]. transport of D-Glucuronate Tempol 4-O-Glucuronide, encoded by 1097670.3.46_58.peg.
- Tempol 4-O-Glucoside [cytosol] -> Tempol 4-O-Glucoside [extracellular space]. beta-glucuronidase reaction product export Tempol 4-O-Glucoside, no gene assigned.
- Phosphoenolpyruvate [cytosol] + Trehalose [extracellular space] -> Pyruvate [cytosol] + alpha,alpha-Trehalose 6-phosphate [cytosol]. trehalose transport via PEP:Pyr PTS (EC 2.7.1.69), encoded by unknown genes and M3M_RS18560 and unknown gene. MetaNetX MNXR5126.
- proton [extracellular space] + L-tryptophan [extracellular space] <-> proton [cytosol] + L-tryptophan [cytosol]. L-tryptophan reversible transport via proton symport, no gene assigned. MetaNetX MNXR5145.
- thiomethyl-sulphoxide-acetaminophen-glucuronide [extracellular space] -> thiomethyl-sulphoxide-acetaminophen-glucuronide [cytosol]. transport of D-Glucuronate thiomethyl-sulphoxide-acetaminophen-glucuronide, encoded by 1097670.3.46_58.peg.
- proton [extracellular space] + L-tyrosine [extracellular space] <-> proton [cytosol] + L-tyrosine [cytosol]. L-tyrosine reversible transport via proton symport, no gene assigned. MetaNetX MNXR5180.
- proton [extracellular space] + uracil [extracellular space] -> proton [cytosol] + uracil [cytosol]. uracil transport in via proton symport, encoded by M3M_RS18640.
- ATP [cytosol] + Water [cytosol] + L-valine [extracellular space] -> ADP [cytosol] + proton [cytosol] + hydrogenphosphate [cytosol] + L-valine [cytosol]. L-valine transport via ABC system, encoded by 1097670.3.1431_24.peg or 1097670.3.1432_25.peg or 1097670.3.1433_26.peg. MetaNetX MNXR5322.
- proton [extracellular space] + L-valine [extracellular space] <-> proton [cytosol] + L-valine [cytosol]. L-valine reversible transport via proton symport, encoded by M3M_RS14310. MetaNetX MNXR5323.
- Sodium [extracellular space] + L-valine [extracellular space] -> Sodium [cytosol] + L-valine [cytosol]. L-Valine Transport in via Sodium Symport, encoded by 1097670.3.1410_27.peg or 1097670.3.1411_27.peg or 1097670.3.768_27.peg. MetaNetX MNXR105189.
- proton [extracellular space] + Xanthine [extracellular space] -> proton [cytosol] + Xanthine [cytosol]. xanthine transport in via proton symport, encoded by 1097670.3.866.peg.
- 16-Glucuronide-estriol [extracellular space] -> 16-Glucuronide-estriol [cytosol]. Transport of estriol-16-glucuronide, encoded by 1097670.3.46_58.peg.
- Chloride [extracellular space] <-> Chloride [cytosol]. Major Facilitator(MFS) TCDB:2.A.1.14.6, no gene assigned. MetaNetX MNXR1218.
- Cadmium [cytosol] + proton [extracellular space] + potassium [extracellular space] <-> Cadmium [extracellular space] + proton [cytosol] + potassium [cytosol]. cadmium transport out via antiport, reversible, encoded by M3M_RS11900. MetaNetX MNXR79902.
- potassium [extracellular space] <-> potassium [cytosol]. potassium transport via uniport reversible (facilitated diffusion), no gene assigned. MetaNetX MNXR3189.
- proton [extracellular space] + potassium [cytosol] -> proton [cytosol] + potassium [extracellular space]. potassium proton antiporter irreversible, encoded by M3M_RS14340 or (M3M_RS14335 or M3M_RS19440).
- proton [extracellular space] + potassium [extracellular space] + Zinc [cytosol] <-> proton [cytosol] + potassium [cytosol] + Zinc [extracellular space]. Zinc transport out via antiport, encoded by M3M_RS11900. MetaNetX MNXR27629.
- ATP [cytosol] + Water [cytosol] + Zinc [extracellular space] -> ADP [cytosol] + proton [cytosol] + hydrogenphosphate [cytosol] + Zinc [cytosol]. zinc transport via ABC system (EC 3.6.3.5), encoded by unknown gene and M3M_RS19390 and M3M_RS19395. MetaNetX MNXR5385.
- ATP [cytosol] + Cu2+ [extracellular space] + Water [cytosol] -> ADP [cytosol] + Cu2+ [cytosol] + proton [cytosol] + hydrogenphosphate [cytosol]. Copper transport via ABC system (EC 3.6.3.4), encoded by M3M_RS18315. MetaNetX MNXR19990.
- ATP [cytosol] + Cu2+ [cytosol] + Water [cytosol] -> ADP [cytosol] + Cu2+ [extracellular space] + proton [cytosol] + hydrogenphosphate [cytosol]. Copper export via ATPase (EC 3.6.3, 3.6.3.4), encoded by M3M_RS18315. MetaNetX MNXR19990.
- Hesperetin 3-O-Glucuronide (Aglycone Of Hesperidin) [extracellular space] -> Hesperetin 3-O-Glucuronide (Aglycone Of Hesperidin) [cytosol]. transport of D-Glucuronate Hesperetin 3-O-Glucuronide (Aglycone Of Hesperidin), encoded by 1097670.3.46_58.peg.
- Hesperetin 3-O-Glucuronide (Aglycone Of Hesperidin) [cytosol] -> Hesperetin 3-O-Glucuronide (Aglycone Of Hesperidin) [extracellular space]. beta-glucuronidase reaction product export Hesperetin 3-O-Glucuronide (Aglycone Of Hesperidin), no gene assigned.
- Hesperetin 7-O-Glucuronide (Aglycone Of Hesperidin) [extracellular space] -> Hesperetin 7-O-Glucuronide (Aglycone Of Hesperidin) [cytosol]. transport of D-Glucuronate Hesperetin 7-O-Glucuronide (Aglycone Of Hesperidin), encoded by 1097670.3.46_58.peg.
- Hesperetin 7-O-Glucuronide (Aglycone Of Hesperidin) [cytosol] -> Hesperetin 7-O-Glucuronide (Aglycone Of Hesperidin) [extracellular space]. beta-glucuronidase reaction product export Hesperetin 7-O-Glucuronide (Aglycone Of Hesperidin), no gene assigned.
- ATP [cytosol] + Water [cytosol] + magnesium [extracellular space] -> ADP [cytosol] + proton [cytosol] + magnesium [cytosol] + hydrogenphosphate [cytosol]. magnesium transport via ABC system (EC 3.6.3.2), no gene assigned. MetaNetX MNXR3513.
- magnesium [cytosol] <-> magnesium [extracellular space]. magnesium transport in/out via permease (no H+), encoded by M3M_RS12855 or M3M_RS13840. MetaNetX MNXR3516.
- ATP [cytosol] + Water [cytosol] + D-ribose [cytosol] -> ADP [cytosol] + proton [cytosol] + hydrogenphosphate [cytosol] + D-ribose [extracellular space]. D-ribose transport out via ABC system, encoded by M3M_RS15075 and unknown gene and M3M_RS15080 and M3M_RS15070. MetaNetX MNXR69860.
- ATP [cytosol] + Water [cytosol] + D-ribose [extracellular space] -> ADP [cytosol] + proton [cytosol] + hydrogenphosphate [cytosol] + D-ribose [cytosol]. D-ribose transport via ABC system (EC 3.6.3.17), encoded by M3M_RS15070 and M3M_RS15080 and M3M_RS15075 and unknown gene. MetaNetX MNXR69860.
- N-(2-Methyl-3-Chloro-5-Hydroxyphenyl)-Anthranilic Acid [extracellular space] -> N-(2-Methyl-3-Chloro-5-Hydroxyphenyl)-Anthranilic Acid [cytosol]. transport of D-Glucuronate N-(2-Methyl-3-Chloro-5-Hydroxyphenyl)-Anthranilic Acid, encoded by 1097670.3.46_58.peg.
- N-(2-Methyl-3-Chloro-5-Hydroxyphenyl)-Anthranilic Acid [cytosol] -> N-(2-Methyl-3-Chloro-5-Hydroxyphenyl)-Anthranilic Acid [extracellular space]. beta-glucuronidase reaction product export N-(2-Methyl-3-Chloro-5-Hydroxyphenyl)-Anthranilic Acid, no gene assigned.